KBase model GCF_000816345.1: Oxidative Phosphorylation
Organism: Campylobacter volucris LMG 24379
11 reactions and 12 genes.
The model file names no subsystems; reactions are grouped by the subsystem or pathway that their identifiers have in BiGG, VMH, KEGG or MetaCyc, so a group may be only a fragment of its pathway.

- 2 H+ [cytosol] + H2 [cytosol] + Ubiquinone-8 [cytosol] => 2 H+ [extracellular space] + Ubiquinol-8 [cytosol]. hydrogenase (ubiquinone-8: 2 protons) (EC 1.18.99.1), encoded by CVOL_RS02020 or CVOL_RS06800.
- FADH2 + Ubiquinone-8 => FAD + H+ + Ubiquinol-8 in the cytosol. succinate dehyrdogenase, encoded by CVOL_RS01635 and CVOL_RS01640.
- NADH + H+ + 2-Demethylmenaquinone 8 => NAD + 2-Demethylmenaquinol 8 in the cytosol. quinone reductase (EC 1.6.5.2, 1.6.5.3), encoded by CVOL_RS04415.
- H+ [cytosol] + (CH3)3NO [cytosol] + 2-Demethylmenaquinol 8 [extracellular space] <=> H2O [cytosol] + (CH3)3N [cytosol] + 2-Demethylmenaquinone 8 [extracellular space]. Trimethylamine N-oxide reductase (demethylmenaquinol 8), encoded by CVOL_RS04830.
- H+ [cytosol] + (CH3)3NO [cytosol] + Menaquinol 8 [extracellular space] <=> H2O [cytosol] + (CH3)3N [cytosol] + Menaquinone 8 [extracellular space]. Trimethylamine N-oxide reductase (menaquinol 8), encoded by CVOL_RS04830.
- 2 H+ [cytosol] + Nitrate [cytosol] + Ubiquinol-8 [cytosol] => H2O [cytosol] + 2 H+ [extracellular space] + Nitrite [cytosol] + Ubiquinone-8 [cytosol]. Nitrate reductase (Ubiquinol-8) (EC 1.7.99.4), encoded by CVOL_RS04980 or (CVOL_RS04965 and CVOL_RS04970 and CVOL_RS04975).
- 2 H+ [cytosol] + Nitrate [cytosol] + Menaquinol 8 [cytosol] <=> H2O [cytosol] + 2 H+ [extracellular space] + Nitrite [cytosol] + Menaquinone 8 [cytosol]. Nitrate reductase (Menaquinol-8), encoded by CVOL_RS04980.
- NADH + H+ + Menaquinone 8 => NAD + Menaquinol 8 in the cytosol. NADH dehydrogenase (menaquinone-8 & 0 protons) (EC 1.6.5.3), encoded by CVOL_RS04415.
- 0.5 O2 [cytosol] + 2 H+ [cytosol] + Menaquinol 8 [cytosol] => H2O [cytosol] + 2 H+ [extracellular space] + Menaquinone 8 [cytosol]. cytochrome oxidase bd (menaquinol-8: 2 protons), encoded by CVOL_RS05365 or CVOL_RS05370.
- 2 H+ [cytosol] + H2 [cytosol] + Menaquinone 8 [cytosol] => 2 H+ [extracellular space] + Menaquinol 8 [cytosol]. Hydrogenase (menaquinone8: 2 protons) (EC 1.18.99.1), encoded by CVOL_RS02020.
- 2 H+ [cytosol] + H2 [cytosol] + 2-Demethylmenaquinone 8 [cytosol] => 2 H+ [extracellular space] + 2-Demethylmenaquinol 8 [cytosol]. Hydrogenase (Demethylmenaquinone-8: 2 protons) (EC 1.18.99.1), encoded by CVOL_RS02020.

Genes: CVOL_RS02020, CVOL_RS06800, CVOL_RS01635, CVOL_RS01640, CVOL_RS04415, CVOL_RS04980, CVOL_RS04830, CVOL_RS04965, CVOL_RS04970, CVOL_RS04975, CVOL_RS05365, CVOL_RS05370